Microbial metabolism in diverse environments - Bradyrhizobium sp. BWC-3-1
KEGG pathway brah01120
Organism: Bradyrhizobium sp. BWC-3-1
The steps and any description are KEGG's general ones. This genome's genes are matched to them by orthology.
Only part of this genome's gene assignments is listed here.
Class: Pathway map

## Pentose phosphate pathway (Pentose phosphate cycle) (module M00004, partly present)
Step 1: beta-D-Glucose 6-phosphate <=> D-Glucono-1,5-lactone 6-phosphate. Reaction R02736 or R10907.
Step 2: D-Glucono-1,5-lactone 6-phosphate <=> 6-Phospho-D-gluconate. Reaction R02035.
Step 3: 6-Phospho-D-gluconate <=> D-Ribulose 5-phosphate. 6-Phospho-D-gluconate + NADP+ <=> D-Ribulose 5-phosphate + CO2 + NADPH + H+ (R01528, EC 1.1.1.44). Catalysed by 6-phosphogluconate dehydrogenase: gnd (RX329_10395). Alternatively: 6-Phospho-D-gluconate + NAD+ <=> D-Ribulose 5-phosphate + CO2 + NADH + H+ (R10221, EC 1.1.1.343). Catalysed by 6-phosphogluconate dehydrogenase: gnd.
Step 4: D-Ribulose 5-phosphate <=> D-Xylulose 5-phosphate. Reaction R01529.
Step 5: From the product of step 3: D-Ribulose 5-phosphate <=> D-Ribose 5-phosphate. D-Ribose 5-phosphate <=> D-Ribulose 5-phosphate (R01056, EC 5.3.1.6). Catalysed by ribose 5-phosphate isomerase A: rpiA (RX329_27185).
Step 6: D-Ribose 5-phosphate + D-Xylulose 5-phosphate <=> Sedoheptulose 7-phosphate + D-Glyceraldehyde 3-phosphate. Sedoheptulose 7-phosphate + D-Glyceraldehyde 3-phosphate <=> D-Ribose 5-phosphate + D-Xylulose 5-phosphate (R01641, EC 2.2.1.1). Catalysed by transketolase: tkt (RX329_33380).
Step 7: Sedoheptulose 7-phosphate + D-Glyceraldehyde 3-phosphate <=> D-Erythrose 4-phosphate + D-Fructose 6-phosphate. Reaction R08575.
Step 8: D-Erythrose 4-phosphate + D-Xylulose 5-phosphate <=> D-Fructose 6-phosphate + D-Glyceraldehyde 3-phosphate. D-Fructose 6-phosphate + D-Glyceraldehyde 3-phosphate <=> D-Erythrose 4-phosphate + D-Xylulose 5-phosphate (R01067, EC 2.2.1.1). Catalysed by transketolase: tkt.
Step 9: D-Fructose 6-phosphate <=> alpha-D-Glucose 6-phosphate. Reaction R13199.
Step 10: alpha-D-Glucose 6-phosphate <=> beta-D-Glucose 6-phosphate. Reaction R02739.

## C4-dicarboxylic acid cycle, NADP - malic enzyme type (module M00172, partly present)
Step 1: Phosphoenolpyruvate <=> Oxaloacetate. Orthophosphate + Oxaloacetate <=> H2O + Phosphoenolpyruvate + CO2 (R00345, EC 4.1.1.31). Catalysed by phosphoenolpyruvate carboxylase: ppc (RX329_30385).
Step 2: Oxaloacetate <=> (S)-Malate. Reaction R00343.
Step 3: (S)-Malate <=> Pyruvate + CO2. Reaction R00216.
Step 4: Pyruvate <=> Phosphoenolpyruvate. ATP + Pyruvate + Orthophosphate <=> AMP + Phosphoenolpyruvate + Diphosphate (R00206, EC 2.7.9.1). Catalysed by pyruvate, orthophosphate dikinase: ppdK (RX329_33620).

## Further reactions
  Acetyl-CoA <=> Malonyl-CoA. ATP + Acetyl-CoA + HCO3- <=> ADP + Orthophosphate + Malonyl-CoA (R00742, EC 6.4.1.2). Catalysed by acetyl-CoA carboxylase, biotin carboxylase subunit: accC (RX329_24720); acetyl-CoA carboxylase carboxyl transferase subunit beta: accD (RX329_00425).
  Fumarate <=> (S)-Malate. (S)-Malate <=> Fumarate + H2O (R01082, EC 4.2.1.2). Catalysed by fumarate hydratase, class II: fumC (RX329_11660).
  Succinate <=> Succinyl-CoA. ATP + Succinate + CoA <=> ADP + Orthophosphate + Succinyl-CoA (R00405, EC 6.2.1.5). Catalysed by succinyl-CoA synthetase alpha subunit: sucD (RX329_01900); succinyl-CoA synthetase beta subunit: sucC (RX329_01890).
  2-Oxoglutarate <=> L-Glutamate. L-Glutamate + NADP+ + H2O <=> 2-Oxoglutarate + Ammonia + NADPH + H+ (R00248, EC 1.4.1.13). Catalysed by glutamate synthase (NADPH) large chain: gltB (RX329_05140).
  3-Phospho-D-glyceroyl phosphate <=> D-Glyceraldehyde 3-phosphate. D-Glyceraldehyde 3-phosphate + Orthophosphate + NAD+ <=> 3-Phospho-D-glyceroyl phosphate + NADH + H+ (R01061, EC 1.2.1.12). Catalysed by glyceraldehyde 3-phosphate dehydrogenase (phosphorylating): gap (RX329_38445).
  D-Glyceraldehyde 3-phosphate <=> Glycerone phosphate (R01015, EC 5.3.1.1). Catalysed by triosephosphate isomerase (TIM): tpiA (RX329_21530).
  Phenylacetic acid <=> Phenylacetyl-CoA. ATP + Phenylacetic acid + CoA <=> AMP + Diphosphate + Phenylacetyl-CoA (R02539, EC 6.2.1.30). Catalysed by phenylacetate-CoA ligase: paaK (RX329_30645).
  Phenylacetyl-CoA <=> 2-(1,2-Epoxy-1,2-dihydrophenyl)acetyl-CoA. Phenylacetyl-CoA + Oxygen + NADPH + H+ <=> 2-(1,2-Epoxy-1,2-dihydrophenyl)acetyl-CoA + H2O + NADP+ (R09838, EC 1.14.13.149). Catalysed by ring-1,2-phenylacetyl-CoA epoxidase subunit PaaD: paaD (RX329_30660).
  3-Oxoadipyl-CoA <=> Succinyl-CoA. Succinyl-CoA + Acetyl-CoA <=> CoA + 3-Oxoadipyl-CoA (R00829, EC 2.3.1.174). Catalysed by 3-oxoadipyl-CoA thiolase: pcaF (RX329_41350).
  10-Formyltetrahydrofolate <=> 5,10-Methenyltetrahydrofolate. 5,10-Methenyltetrahydrofolate + H2O <=> 10-Formyltetrahydrofolate + H+ (R01655, EC 3.5.4.9). Catalysed by methylenetetrahydrofolate dehydrogenase (NADP+) / methenyltetrahydrofolate cyclohydrolase: folD (RX329_01435).
  5,10-Methenyltetrahydrofolate <=> 5,10-Methylenetetrahydrofolate. 5,10-Methylenetetrahydrofolate + NADP+ <=> 5,10-Methenyltetrahydrofolate + NADPH (R01220, EC 1.5.1.5). Catalysed by methylenetetrahydrofolate dehydrogenase (NADP+) / methenyltetrahydrofolate cyclohydrolase: folD.
  2-Dehydro-3-deoxy-6-phospho-D-gluconate <=> Pyruvate + D-Glyceraldehyde 3-phosphate. 2-Dehydro-3-deoxy-6-phospho-D-gluconate <=> D-Glyceraldehyde 3-phosphate + Pyruvate (R05605, EC 4.1.2.14). Catalysed by 2-dehydro-3-deoxyphosphogluconate aldolase / (4S)-4-hydroxy-2-oxoglutarate aldolase: eda (RX329_26470).
  Sulfate <=> Adenylyl sulfate. ATP + Sulfate <=> Diphosphate + Adenylyl sulfate (R00529, EC 2.7.7.4). Catalysed by bifunctional enzyme CysN/CysC: cysC (RX329_38695); sulfate adenylyltransferase subunit 2: cysD (RX329_38690).
  Adenylyl sulfate <=> 3'-Phosphoadenylyl sulfate. ATP + Adenylyl sulfate <=> ADP + 3'-Phosphoadenylyl sulfate (R00509, EC 2.7.1.25). Catalysed by bifunctional enzyme CysN/CysC: cysC.
  2-Oxo-2,3-dihydrofuran-5-acetate <=> 3-Oxoadipate. 2-Oxo-2,3-dihydrofuran-5-acetate + H2O <=> 3-Oxoadipate (R02991, EC 3.1.1.24). Catalysed by 3-oxoadipate enol-lactonase: pcaD (RX329_16055).
  Nitrite <=> Nitrate. Nitrite + Acceptor + H2O <=> Nitrate + Reduced acceptor (R00798, EC 1.7.99.-). Catalysed by nitrate reductase (cytochrome): napA (RX329_08215).
  Thiosulfate <=> Sulfate. Thiosulfate + 5 H2O + 8 Ferricytochrome c <=> 2 Sulfate + 8 Ferrocytochrome c + 10 H+ (R10151). Catalysed by sulfane dehydrogenase subunit SoxC: soxC (RX329_13620); sulfur-oxidizing protein SoxZ: soxZ (RX329_31395), soxZ (RX329_40890).
  Acetylene <=> Ethylene. Acetylene + Reduced ferredoxin + 2 H+ + ATP + H2O <=> Ethylene + Oxidized ferredoxin + ADP + Orthophosphate (R05496, EC 1.18.6.1). Catalysed by nitrogenase molybdenum-iron protein alpha chain: nifD (RX329_38165); nitrogenase iron protein NifH: nifH (RX329_38055).
  Fumarate + Acetoacetate <=> 4-Fumarylacetoacetate. Acetoacetate + Fumarate <=> 4-Fumarylacetoacetate + H2O (R01364, EC 3.7.1.2). Catalysed by fumarylacetoacetase: fahA (RX329_02420).
  Pyruvate <=> Phosphoenolpyruvate. ATP + Pyruvate <=> ADP + Phosphoenolpyruvate (R00200, EC 2.7.1.40). Catalysed by pyruvate kinase: pyk (RX329_07845).
  Pyruvate <=> Acetyl-CoA. Pyruvate + CoA + NAD+ <=> Acetyl-CoA + CO2 + NADH + H+ (R00209, EC 1.2.1.104). Catalysed by dihydrolipoyl dehydrogenase: lpdA (RX329_01920), lpdA (RX329_21650).
  L-Glutamate <=> L-Glutamine. 2 L-Glutamate + NADP+ <=> L-Glutamine + 2-Oxoglutarate + NADPH + H+ (R00114, EC 1.4.1.13). Catalysed by glutamate synthase (NADPH) large chain: gltB.
  2-Oxoglutarate <=> Succinyl-CoA. 2-Oxoglutarate + CoA + NAD+ <=> Succinyl-CoA + CO2 + NADH + H+ (R08549, EC 1.2.1.105). Catalysed by dihydrolipoyl dehydrogenase: lpdA; 2-oxoglutarate dehydrogenase E2 component (dihydrolipoamide succinyltransferase): odhB (RX329_01910).
  L-Glutamate <=> L-Glutamyl-tRNA(Glu). tRNA(Glu) + L-Glutamate + ATP <=> L-Glutamyl-tRNA(Glu) + Diphosphate + AMP (R05578, EC 6.1.1.17). Catalysed by glutamyl-tRNA synthetase: gltX (RX329_21360).
  5-Aminolevulinate <=> Porphobilinogen. 2 5-Aminolevulinate <=> Porphobilinogen + 2 H2O (R00036, EC 4.2.1.24). Catalysed by porphobilinogen synthase: hemB (RX329_20490).
  Porphobilinogen <=> Hydroxymethylbilane. 4 Porphobilinogen + H2O <=> Hydroxymethylbilane + 4 Ammonia (R00084, EC 2.5.1.61). Catalysed by hydroxymethylbilane synthase: hemC (RX329_34295).
  Uroporphyrinogen III <=> Precorrin 2. 2 S-Adenosyl-L-methionine + Uroporphyrinogen III <=> 2 S-Adenosyl-L-homocysteine + Precorrin 2 (R03194, EC 2.1.1.107). Catalysed by uroporphyrin-III C-methyltransferase / precorrin-2 dehydrogenase / sirohydrochlorin ferrochelatase: cysG (RX329_38685).
  Precorrin 2 <=> Sirohydrochlorin. Precorrin 2 + NAD+ <=> Sirohydrochlorin + NADH + H+ (R03947, EC 1.3.1.76). Catalysed by uroporphyrin-III C-methyltransferase / precorrin-2 dehydrogenase / sirohydrochlorin ferrochelatase: cysG.
  2-Phospho-D-glycerate <=> 3-Phospho-D-glycerate (R01518, EC 5.4.2.11). Catalysed by 2,3-bisphosphoglycerate-dependent phosphoglycerate mutase: RX329_00750.
  4-Maleylacetoacetate <=> 4-Fumarylacetoacetate (R03181, EC 5.2.1.2). Catalysed by maleylacetoacetate isomerase: maiA (RX329_03150).
  2,5-Dihydroxybenzoate <=> Maleylpyruvate. 2,5-Dihydroxybenzoate + Oxygen <=> Maleylpyruvate (R02656, EC 1.13.11.4). Catalysed by gentisate 1,2-dioxygenase: gtdA (RX329_03145).
  3,4-Dihydroxybenzoate <=> 3-Carboxy-cis,cis-muconate. 3,4-Dihydroxybenzoate + Oxygen <=> 3-Carboxy-cis,cis-muconate (R01631, EC 1.13.11.3). Catalysed by protocatechuate 3,4-dioxygenase, beta subunit: pcaH (RX329_34955), pcaH (RX329_41340).
  4-Hydroxybenzoate <=> 3,4-Dihydroxybenzoate. 4-Hydroxybenzoate + Oxygen + NADPH + H+ <=> 3,4-Dihydroxybenzoate + NADP+ + H2O (R01298, EC 1.14.13.2). Catalysed by p-hydroxybenzoate 3-monooxygenase: pobA (RX329_34935), pobA (RX329_39140).
  Pimeloyl-CoA <=> 6-Carboxyhex-2-enoyl-CoA. Pimeloyl-CoA + NAD+ <=> 6-Carboxyhex-2-enoyl-CoA + NADH + H+ (R05311, EC 1.3.1.62). Catalysed by pimeloyl-CoA dehydrogenase small subunit: pimD (RX329_37030), pimD (RX329_39025).
  (S)-Allantoin <=> Allantoate. (S)-Allantoin + H2O <=> Allantoate (R02425, EC 3.5.2.5). Catalysed by allantoinase: puuE (RX329_13405).
  Urea <=> HCO3- + Ammonia. Urea + 2 H2O <=> HCO3- + 2 Ammonia (R13420, EC 3.5.1.5). Catalysed by urease subunit alpha: ureC (RX329_38775).
  Acrylamide <=> Acrylonitrile. Acrylamide <=> Acrylonitrile + H2O (R05379, EC 4.2.1.84). Catalysed by nitrile hydratase subunit alpha: nthA (RX329_23105); nitrile hydratase subunit beta: nthB (RX329_23110).
  Nitrogen <=> Ammonia. 16 ATP + Nitrogen + 8 Reduced ferredoxin + 8 H+ + 16 H2O <=> 16 Orthophosphate + 16 ADP + 8 Oxidized ferredoxin + 2 Ammonia + Hydrogen (R05185, EC 1.18.6.1). Catalysed by nitrogenase molybdenum-iron protein alpha chain: nifD; nitrogenase iron protein NifH: nifH.
  O-Phospho-L-serine <=> L-Serine. O-Phospho-L-serine + H2O <=> L-Serine + Orthophosphate (R00582, EC 3.1.3.3). Catalysed by phosphoserine phosphatase: serB (RX329_11730).
  D-Glucose 1-phosphate <=> alpha-D-Glucose 6-phosphate (R00959, EC 5.4.2.2). Catalysed by phosphoglucomutase: pgm (RX329_34335).
  LL-2,6-Diaminoheptanedioate <=> meso-2,6-Diaminoheptanedioate (R02735, EC 5.1.1.7). Catalysed by diaminopimelate epimerase: dapF (RX329_01780).
  O-Phospho-L-serine <=> 3-Phosphonooxypyruvate. O-Phospho-L-serine + 2-Oxoglutarate <=> 3-Phosphonooxypyruvate + L-Glutamate (R04173, EC 2.6.1.52). Catalysed by phosphoserine aminotransferase: RX329_06405.
  2,3,4,5-Tetrahydrodipicolinate <=> (2S,4S)-4-Hydroxy-2,3,4,5-tetrahydrodipicolinate. 2,3,4,5-Tetrahydrodipicolinate + NAD+ + H2O <=> (2S,4S)-4-Hydroxy-2,3,4,5-tetrahydrodipicolinate + NADH + H+ (R04198, EC 1.17.1.8). Catalysed by 4-hydroxy-tetrahydrodipicolinate reductase: dapB (RX329_00755).
  2,3,4,5-Tetrahydrodipicolinate <=> (2S,4S)-4-Hydroxy-2,3,4,5-tetrahydrodipicolinate. 2,3,4,5-Tetrahydrodipicolinate + NADP+ + H2O <=> (2S,4S)-4-Hydroxy-2,3,4,5-tetrahydrodipicolinate + NADPH + H+ (R04199, EC 1.17.1.8). Catalysed by 4-hydroxy-tetrahydrodipicolinate reductase: dapB.
  2,3,4,5-Tetrahydrodipicolinate <=> N-Succinyl-2-L-amino-6-oxoheptanedioate. Succinyl-CoA + 2,3,4,5-Tetrahydrodipicolinate + H2O <=> CoA + N-Succinyl-2-L-amino-6-oxoheptanedioate (R04365, EC 2.3.1.117). Catalysed by 2,3,4,5-tetrahydropyridine-2,6-dicarboxylate N-succinyltransferase: dapD (RX329_03355).
  N-Succinyl-LL-2,6-diaminoheptanedioate <=> N-Succinyl-2-L-amino-6-oxoheptanedioate. N-Succinyl-LL-2,6-diaminoheptanedioate + 2-Oxoglutarate <=> N-Succinyl-2-L-amino-6-oxoheptanedioate + L-Glutamate (R04475, EC 2.6.1.17). Catalysed by acetylornithine/N-succinyldiaminopimelate aminotransferase: RX329_22430.
  Urea-1-carboxylate <=> CO2. Urea-1-carboxylate + H2O <=> 2 CO2 + 2 Ammonia (R00005, EC 3.5.1.54). Catalysed by allophanate hydrolase: atzF (RX329_15430), atzF (RX329_40710).
  Phenylacetonitrile <=> 2-Phenylacetamide. Phenylacetonitrile + H2O <=> 2-Phenylacetamide (R07854, EC 4.2.1.84). Catalysed by nitrile hydratase subunit alpha: nthA; nitrile hydratase subunit beta: nthB.
  Bromoxynil <=> 3,5-Dibromo-4-hydroxybenzamide. Bromoxynil + H2O <=> 3,5-Dibromo-4-hydroxybenzamide (R07780, EC 4.2.1.84). Catalysed by nitrile hydratase subunit alpha: nthA; nitrile hydratase subunit beta: nthB.
  Benzonitrile <=> Benzamide. Benzonitrile + H2O <=> Benzamide (R05596, EC 4.2.1.84). Catalysed by nitrile hydratase subunit alpha: nthA; nitrile hydratase subunit beta: nthB.
